A KEGG organism pathway
Organism: Rickettsia rickettsii Hauke (Prokaryotes > Bacteria > Alphaproteobacteria > Rickettsia)
Derived from the reference map by orthology, which does not show that the pathway is active here.

Reaction sequence 1:
1. Oxaloacetate + Acetyl-CoA => Citrate. Citrate + CoA <=> Acetyl-CoA + H2O + Oxaloacetate (R00351, EC 2.3.3.1). Catalysed by citrate synthase: gltA (RPM_07195).
2. Citrate => Isocitrate. Citrate <=> cis-Aconitate + H2O (R01325, EC 4.2.1.3). Catalysed by aconitate hydratase A / 2-methylisocitrate dehydratase: RPM_06765. Then: Isocitrate <=> cis-Aconitate + H2O (R01900, EC 4.2.1.3). Catalysed by aconitate hydratase A / 2-methylisocitrate dehydratase: RPM_06765. Alternatively: Citrate <=> Isocitrate (R01324, EC 4.2.1.3). Catalysed by aconitate hydratase A / 2-methylisocitrate dehydratase: RPM_06765.
3. Isocitrate => 2-Oxoglutarate. Isocitrate + NADP+ <=> Oxalosuccinate + NADPH + H+ (R01899, EC 1.1.1.42). Catalysed by isocitrate dehydrogenase: RPM_01985. Then: Oxalosuccinate <=> 2-Oxoglutarate + CO2 (R00268, EC 1.1.1.42). Catalysed by isocitrate dehydrogenase: RPM_01985. Alternatively: Isocitrate + NADP+ <=> 2-Oxoglutarate + CO2 + NADPH + H+ (R00267, EC 1.1.1.42). Catalysed by isocitrate dehydrogenase: RPM_01985.

Reaction sequence 2 (genes listed for only part of it):
1. L-Aspartate => 4-Phospho-L-aspartate. ATP + L-Aspartate <=> ADP + 4-Phospho-L-aspartate (R00480, EC 2.7.2.4). Catalysed by aspartate kinase: RPM_06425.
2. 4-Phospho-L-aspartate => L-Aspartate 4-semialdehyde. L-Aspartate 4-semialdehyde + Orthophosphate + NADP+ <=> 4-Phospho-L-aspartate + NADPH + H+ (R02291, EC 1.2.1.11). Catalysed by aspartate-semialdehyde dehydrogenase: RPM_02400.
3. L-Aspartate 4-semialdehyde => (2S,4S)-4-Hydroxy-2,3,4,5-tetrahydrodipicolinate. L-Aspartate 4-semialdehyde + Pyruvate <=> (2S,4S)-4-Hydroxy-2,3,4,5-tetrahydrodipicolinate + H2O (R10147, EC 4.3.3.7). Catalysed by 4-hydroxy-tetrahydrodipicolinate synthase: RPM_03320.
4. (2S,4S)-4-Hydroxy-2,3,4,5-tetrahydrodipicolinate => 2,3,4,5-Tetrahydrodipicolinate. 2,3,4,5-Tetrahydrodipicolinate + NAD+ + H2O <=> (2S,4S)-4-Hydroxy-2,3,4,5-tetrahydrodipicolinate + NADH + H+ (R04198, EC 1.17.1.8). Catalysed by 4-hydroxy-tetrahydrodipicolinate reductase: RPM_01075. Alternatively: 2,3,4,5-Tetrahydrodipicolinate + NADP+ + H2O <=> (2S,4S)-4-Hydroxy-2,3,4,5-tetrahydrodipicolinate + NADPH + H+ (R04199, EC 1.17.1.8). Catalysed by 4-hydroxy-tetrahydrodipicolinate reductase: RPM_01075.
5. 2,3,4,5-Tetrahydrodipicolinate => N-Succinyl-2-L-amino-6-oxoheptanedioate. Succinyl-CoA + 2,3,4,5-Tetrahydrodipicolinate + H2O <=> CoA + N-Succinyl-2-L-amino-6-oxoheptanedioate (R04365, EC 2.3.1.117). Catalysed by 2,3,4,5-tetrahydropyridine-2,6-dicarboxylate N-succinyltransferase: dapD (RPM_01380).
6. N-Succinyl-2-L-amino-6-oxoheptanedioate => N-Succinyl-LL-2,6-diaminoheptanedioate. Reaction R04475. No gene is listed for this step.
7. N-Succinyl-LL-2,6-diaminoheptanedioate => LL-2,6-Diaminoheptanedioate. N-Succinyl-LL-2,6-diaminoheptanedioate + H2O <=> Succinate + LL-2,6-Diaminoheptanedioate (R02734, EC 3.5.1.18). Catalysed by succinyl-diaminopimelate desuccinylase: RPM_07425.
8. LL-2,6-Diaminoheptanedioate <=> meso-2,6-Diaminoheptanedioate (R02735, EC 5.1.1.7). Catalysed by diaminopimelate epimerase: dapF (RPM_03235).
9. meso-2,6-Diaminoheptanedioate => L-Lysine. Reaction R00451. No gene is listed for this step.

Further reactions:
* 3-Methyl-2-oxobutanoic acid <=> L-Valine. L-Valine + 2-Oxoglutarate <=> 3-Methyl-2-oxobutanoic acid + L-Glutamate (R01214, EC 2.6.1.42). Catalysed by branched-chain amino acid aminotransferase: RPM_03315.
* (S)-3-Methyl-2-oxopentanoic acid <=> L-Isoleucine. L-Isoleucine + 2-Oxoglutarate <=> (S)-3-Methyl-2-oxopentanoic acid + L-Glutamate (R02199, EC 2.6.1.42). Catalysed by branched-chain amino acid aminotransferase: RPM_03315.
* N-Acetyl-L-glutamate => N-Acetyl-L-glutamate 5-phosphate. ATP + N-Acetyl-L-glutamate <=> ADP + N-Acetyl-L-glutamate 5-phosphate (R02649, EC 2.7.2.8). Catalysed by acetylglutamate kinase: RPM_00800.
* D-Ribulose 5-phosphate <=> D-Ribose 5-phosphate. D-Ribose 5-phosphate <=> D-Ribulose 5-phosphate (R01056, EC 5.3.1.6). Catalysed by ribose 5-phosphate isomerase B: RPM_02255.
* Phenylpyruvate => L-Phenylalanine. L-Phenylalanine + 2-Oxoglutarate <=> Phenylpyruvate + L-Glutamate (R00694, EC 2.6.1.1). Catalysed by aspartate aminotransferase: RPM_00700.
* 3-(4-Hydroxyphenyl)pyruvate => L-Tyrosine. L-Tyrosine + 2-Oxoglutarate <=> 3-(4-Hydroxyphenyl)pyruvate + L-Glutamate (R00734, EC 2.6.1.1). Catalysed by aspartate aminotransferase: RPM_00700.
* L-Aspartate <=> Oxaloacetate. L-Aspartate + 2-Oxoglutarate <=> Oxaloacetate + L-Glutamate (R00355, EC 2.6.1.1). Catalysed by aspartate aminotransferase: RPM_00700.
* L-Glutamate => L-Glutamine. ATP + L-Glutamate + Ammonia <=> ADP + Orthophosphate + L-Glutamine (R00253, EC 6.3.1.2). Catalysed by glutamine synthetase: RPM_03765.
* Glycine <=> L-Serine. 5,10-Methylenetetrahydrofolate + Glycine + H2O <=> Tetrahydrofolate + L-Serine (R00945, EC 2.1.2.1). Catalysed by glycine hydroxymethyltransferase: glyA (RPM_06335).
* L-Leucine <=> 4-Methyl-2-oxopentanoate. L-Leucine + 2-Oxoglutarate <=> 4-Methyl-2-oxopentanoate + L-Glutamate (R01090, EC 2.6.1.42). Catalysed by branched-chain amino acid aminotransferase: RPM_03315.

Name of this pathway: Biosynthesis of amino acids - Rickettsia rickettsii Hauke
KEGG pathway rrh01230
Class: Pathway map

This map presents a modular architecture of the biosynthesis pathways of twenty amino acids, which may be viewed as consisting of the core part and its extensions. The core part is the KEGG module for conversion of three-carbon compounds from glyceraldehyde-3P to pyruvate, together with the pathways around serine and glycine. This KEGG module is the most conserved one in the KEGG MODULE database and is found in almost all the completely sequenced genomes. The extensions are the pathways containing the reaction modules RM001, RM033, RM032, and RM002 for biosynthesis of branched-chain amino acids (left) and basic amino acids (bottom), and the pathways for biosynthesis of histidine and aromatic amino acids (top right). It is interesting to note that the so-called essential amino acids that cannot be synthesized in human and other organisms generally appear in these extensions. Furthermore, the bottom extension of basic amino acids appears to be most divergent containing multiple pathways for lysine biosynthesis and multiple gene sets for arginine biosynthesis.

Modules complete in this genome:
* Citrate cycle, first carbon oxidation, oxaloacetate => 2-oxoglutarate (M00010)
